Path2Models BMID000000142774: Vitamin B6 metabolism
Organism: Flexibacter litoralis (strain ATCC 23117 / DSM 6794 / NBRC 15988 / NCIMB 1366 / Sio-4)
9 reactions and 7 genes.
The model assigns no subsystems; reactions are grouped by the KEGG pathway of their KEGG reaction, so a group may be only a fragment of its pathway. Arrows are two-way because the pipeline did not curate directions.

- H2O + dioxygen + pyridoxaminium(1+) <-> NH4(+) + hydrogen peroxide + pyridoxal in the intracellular. Pyridoxamine:oxygen oxidoreductase (deaminating) (EC 1.4.3.5), encoded by Fleli_3419. KEGG R01710.
- H2O + pyridoxamine 5'-phosphate(1-) + dioxygen <-> NH4(+) + pyridoxal 5'-phosphate + hydrogen peroxide in the intracellular. Pyridoxamine-5'-phosphate:oxygen oxidoreductase (deaminating) (EC 1.4.3.5), encoded by Fleli_3419. KEGG R00277.
- dioxygen + pyridoxine 5'-phosphate(2-) <-> pyridoxal 5'-phosphate + hydrogen peroxide in the intracellular. Pyridoxine 5-phosphate:oxygen oxidoreductase (EC 1.4.3.5), encoded by Fleli_3419. KEGG R00278.
- dioxygen + pyridoxine <-> hydrogen peroxide + pyridoxal in the intracellular. Pyridoxine:oxygen oxidoreductase (deaminating) (EC 1.1.3.12, 1.4.3.5), encoded by Fleli_3419. KEGG R01711.
- H(+) + pyridoxal + NADPH <-> pyridoxine + NADP(+) in the intracellular. Pyridoxine:NADP+ 4-oxidoreductase (EC 1.1.1.65), encoded by Fleli_3419. KEGG R01708.
- 2 H(+) + NADH(2-) + (2S)-2-amino-3-oxo-4-(phosphonatooxy)butanoate <-> 4-(phosphonooxy)-L-threonine + NAD(+) in the intracellular. NAD-dependent threonine 4-phosphate dehydrogenase (EC 1.1.1.262), encoded by Fleli_0505. KEGG R05681.
- H2O + 4-(phosphonooxy)-L-threonine <-> 4-hydroxy-L-threonine + phosphate in the intracellular. O-Phospho-4-hydroxy-L-threonine phospho-lyase (adding water) (EC 4.2.3.1), encoded by Fleli_0739 or Fleli_1633. KEGG R05086.
- 2-oxoglutarate + 4-(phosphonooxy)-L-threonine <-> (R)-3-hydroxy-2-oxo-4-(phosphonatoooxy)butanoate + L-glutamate in the intracellular. O-Phospho-4-hydroxy-L-threonine:2-oxoglutarate aminotransferase (EC 2.6.1.52), encoded by Fleli_1926 or Fleli_3749. KEGG R05085.
- H(+) + 2 H2O + pyridoxine 5'-phosphate(2-) + phosphate <-> 3-ammonio-2-oxopropyl phosphate(1-) + 1-deoxy-D-xylulose 5-phosphate(2-) in the intracellular. pyridoxine 5'-phosphate synthase (EC 2.6.99.2), encoded by Fleli_3387. KEGG R05838.

Genes: Fleli_3419, Fleli_0739, Fleli_1633, Fleli_0505, Fleli_1926, Fleli_3749, Fleli_3387